Tyrosine metabolism in Lysinibacillus sphaericus C3-41
Subsystem of AGORA 1.03 Lysinibacillus sphaericus C3-41, a genome-scale metabolic model of Lysinibacillus sphaericus C3-41. It holds 7 reactions and 10 genes.

1. 3, 4-Dihydroxyphenylethyleneglycol:NAD+ Oxidoreductase, EC 1.1.1.1
   3,4-Dihydroxymandelaldehyde + H+ + NADH ⇌ 3,4-Dihydroxyphenylethyleneglycol + NAD+  (cytosol)
   Genes: g.1506.peg.485 or g.1506.peg.2964 or g.1506.peg.1216 or g.1506.peg.3340

2. 3-Hydroxyphenylacetate,NADH:oxygen oxidoreductase (3-hydroxylating)
   3-Hydroxyphenylacetate + H+ + NADH + O2 → (3,4-dihydroxyphenyl)acetate + H2O + NAD+  (cytosol)
   Genes: g.1506.peg.3574

3. 4-hydroxyphenylacetate,nadh[c]:oxygen oxidoreductase (3-hydroxylating)
   4-hydroxyphenylacetate + H+ + NADH + O2 → (3,4-dihydroxyphenyl)acetate + H2O + NAD+  (cytosol)
   Genes: g.1506.peg.3574

4. prephenate dehydrogenase, EC 1.3.1.12
   NAD+ + Prephenate → 3-(4-hydroxyphenyl)pyruvate + CO2 + NADH  (cytosol)
   Genes: 444177.5.peg.2087

5. Tyrosine Transaminase, EC 2.6.1.1, 2.6.1.5, 2.6.1.57
   2-Oxoglutarate + L-tyrosine ⇌ 3-(4-hydroxyphenyl)pyruvate + L-glutamate(1-)  (cytosol)
   Genes: 444177.5.peg.2086

6. PrephenateNADP+ oxidoreductase(decarboxylating), EC 1.3.1.13
   NADP+ + Prephenate → 3-(4-hydroxyphenyl)pyruvate + CO2 + NADPH  (cytosol)
   Genes: g.1506.peg.1347

7. Catechol O-Methyltransferase, EC 2.1.1.27
   S-Adenosyl-L-methionine + tyraminium → N-methyltyraminium + S-Adenosyl-L-homocysteine + H+  (cytosol)
   Genes: g.1506.peg.2762 or g.1506.peg.2719